Path2Models BMID000000141903: Carbon fixation pathways in prokaryotes
Organism: Caldicellulosiruptor lactoaceticus 6A
19 reactions and 42 genes.
The model assigns no subsystems; reactions are grouped by the KEGG pathway of their KEGG reaction, so a group may be only a fragment of its pathway. Arrows are two-way because the pipeline did not curate directions.

- H2O + fumarate(2-) <-> (S)-malate in the intracellular. (S)-malate hydro-lyase (fumarate-forming) (EC 4.2.1.2), encoded by Calla_1210 or Calla_2471 or MetaCyc_GHP3_1273_MONOMER.
- H(+) + NADH(2-) + oxaloacetate <-> NAD(+) + (S)-malate in the intracellular. (S)-malate:NAD+ oxidoreductase (EC 1.1.1.299, 1.1.1.37, 1.1.1.38), encoded by MetaCyc_GHP3_1587_MONOMER.
- H(+) + NADH(2-) + (6R)-5,10-methylenetetrahydrofolate <-> 5-methyltetrahydrofolate(2-) + NAD(+) in the intracellular. 5-methyltetrahydrofolate:NAD+ oxidoreductase (EC 1.5.1.20), encoded by MetaCyc_GHP3_2111_MONOMER.
- H2O + cis-aconitate(3-) <-> isocitrate(3-) in the intracellular. isocitrate hydro-lyase (cis-aconitate-forming) (EC 4.2.1.3), encoded by Calla_1184.
- CO(2) + 2-oxoglutarate + NADPH <-> NADP(+) + isocitrate(3-) in the intracellular. Isocitrate:NADP+ oxidoreductase (decarboxylating) (EC 1.1.1.42), encoded by Calla_1183.
- (6R)-5,10-methylenetetrahydrofolate + NADP(+) <-> (6R)-5,10-methenyltetrahydrofolate + NADPH in the intracellular. 5,10-methylenetetrahydrofolate:NADP+ oxidoreductase (EC 1.5.1.5), encoded by Calla_1362 or MetaCyc_GHP3_2031_MONOMER.
- H2O + (6R)-5,10-methenyltetrahydrofolate <-> H(+) + 10-formyltetrahydrofolate(2-) in the intracellular. 5,10-Methenyltetrahydrofolate 5-hydrolase (decyclizing) (EC 3.5.4.9, 6.3.4.3), encoded by Calla_1362 or MetaCyc_GHP3_1395_MONOMER or MetaCyc_GHP3_2031_MONOMER.
- ATP + formate + (6S)-5,6,7,8-tetrahydrofolate <-> 10-formyltetrahydrofolate(2-) + ADP + phosphate in the intracellular. Formate:tetrahydrofolate ligase (ADP-forming) (EC 3.5.4.9, 6.3.4.3), encoded by Calla_1989 or Calla_0815 or Calla_0816 or MetaCyc_GHP3_2031_MONOMER.
- formate + NADP(+) <-> CO(2) + NADPH in the intracellular. formate:NADP+ oxidoreductase (EC 1.2.1.2, 1.2.1.43), no gene assigned.
- H(+) + CO(2) + reduced ferredoxin + acetyl-CoA(4-) <-> CoA + oxidized ferredoxin + pyruvate in the intracellular. pyruvate:ferredoxin 2-oxidoreductase (CoA-acetylating) (EC 1.2.7.-, 1.2.7.1), encoded by Calla_1121 or Calla_1122 or Calla_1719 or Calla_1720 or Calla_1721 or Calla_1722 or MetaCyc_GHP3_436_MONOMER or MetaCyc_GHP3_528_MONOMER or MetaCyc_GHP3_1152_MONOMER or MetaCyc_GHP3_1758_MONOMER or MetaCyc_GHP3_1759_MONOMER.
- 2 H(+) + CO(2) + 2 reduced ferredoxin + succinyl-CoA(5-) <-> CoA + 2 oxidized ferredoxin + 2-oxoglutarate in the intracellular. 2-oxoglutarate:ferredoxin oxidoreductase (decarboxylating) (EC 1.2.7.3), encoded by Calla_0513 or Calla_0514 or Calla_0515 or Calla_0516.
- CO(2) + reduced ferredoxin <-> oxidized ferredoxin + H2O + carbon monoxide(1+) in the intracellular. carbon-monoxide,water:ferredoxin oxidoreductase (EC 1.2.7.4), encoded by Calla_2154 or Calla_2155.
- pyruvate + ATP + phosphate <-> H(+) + diphosphate(3-) + AMP + phosphoenolpyruvate in the intracellular. ATP:pyruvate,phosphate phosphotransferase (EC 2.7.9.1), encoded by Calla_0779 or MetaCyc_GHP3_791_MONOMER.
- H2O + pyruvate + ATP <-> 2 H(+) + AMP + phosphoenolpyruvate + phosphate in the intracellular. ATP:pyruvate,water phosphotransferase (EC 2.7.9.2), encoded by Calla_0654.
- pyruvate + ATP + bicarbonate <-> H(+) + oxaloacetate + ADP + phosphate in the intracellular. Pyruvate:carbon-dioxide ligase (ADP-forming) (EC 6.4.1.1), encoded by Calla_0120 or Calla_0123 or Calla_0707 or MetaCyc_GHP3_719_MONOMER.
- H2O + cis-aconitate(3-) <-> citrate in the intracellular. citrate hydro-lyase (cis-aconitate-forming) (EC 4.2.1.3, 4.2.1.4), encoded by Calla_1184 or MetaCyc_GHP3_1217_MONOMER.
- CoA + acetyl phosphate(2-) <-> acetyl-CoA(4-) + phosphate in the intracellular. acetyl-CoA:phosphate acetyltransferase (EC 2.3.1.8), encoded by Calla_0868 or MetaCyc_GHP3_881_MONOMER.
- acetyl-CoA(4-) + glyoxylate <-> (S)-malyl-CoA in the intracellular. (3S)-3-carboxy-3-hydroxypropanoyl-CoA glyoxylate-lyase (acetyl-CoA-forming) (EC 4.1.3.24), no gene assigned.
- acetyl phosphate(2-) + ADP <-> acetate + ATP in the intracellular. ATP:acetate phosphotransferase (EC 2.7.2.1, 2.7.2.15), encoded by Calla_0867 or MetaCyc_GHP3_880_MONOMER.

Genes: Calla_1121, Calla_1122, Calla_1719, Calla_1720, Calla_1721, Calla_1722, MetaCyc_GHP3_436_MONOMER, MetaCyc_GHP3_528_MONOMER, MetaCyc_GHP3_1152_MONOMER, MetaCyc_GHP3_1758_MONOMER, MetaCyc_GHP3_1759_MONOMER, Calla_0513, Calla_0514, Calla_0515, Calla_0516, Calla_1210, Calla_2471, MetaCyc_GHP3_1273_MONOMER, Calla_1184, MetaCyc_GHP3_1217_MONOMER, Calla_0868, MetaCyc_GHP3_881_MONOMER, Calla_0867, MetaCyc_GHP3_880_MONOMER, Calla_0779, MetaCyc_GHP3_791_MONOMER, Calla_1362, MetaCyc_GHP3_1395_MONOMER, MetaCyc_GHP3_2031_MONOMER, Calla_1989, Calla_0815, Calla_0816, Calla_2154, Calla_2155, Calla_0120, Calla_0123, Calla_0707, MetaCyc_GHP3_719_MONOMER, Calla_0654, Calla_1183, MetaCyc_GHP3_2111_MONOMER, MetaCyc_GHP3_1587_MONOMER